One subsystem of GCA_002222615.2 (dienerlab/2026_strain_course), a genome-scale metabolic model of an organism or community that the file does not name: 7 reactions and 6 genes.

1. L-Cysteine hydrogen-sulfide-lyase (deaminating; pyruvate-forming), EC 4.4.1.13
   H2O + L-Cysteine -> Pyruvate + H+ + NH3 + H2S  (cytosol)
   Genes: CP022412_2_1285 or CP022412_2_1404 or CP022412_2_3005 or CP022412_2_3380 or CP022412_2_3471 or CP022412_2_3586
   KEGG R00782; MetaNetX MNXR96994

2. L-Cystine L-Cysteine-lyase (deaminating), EC 4.4.1.13
   H2O + L-Cystine <-> Pyruvate + NH3 + Thiocysteine  (cytosol)
   Genes: CP022412_2_1285 or CP022412_2_1404 or CP022412_2_3005 or CP022412_2_3380 or CP022412_2_3471 or CP022412_2_3586
   KEGG R02408; MetaNetX MNXR96943

3. Cystathionine L-homocysteine-lyase (deaminating), EC 4.4.1.13
   H2O + Cystathionine -> Pyruvate + NH3 + Homocysteine  (cytosol)
   Genes: CP022412_2_1285 or CP022412_2_1404 or CP022412_2_3005 or CP022412_2_3471

4. Selenocystathionine L-homocysteine-lyase (deaminating), EC 4.4.1.13
   H2O + Selenocystathionine -> Pyruvate + NH3 + Selenohomocysteine  (cytosol)
   Genes: CP022412_2_1285 or CP022412_2_1404 or CP022412_2_3005 or CP022412_2_3471
   KEGG R04941; MetaNetX MNXR104316

5. S-Alkyl-L-cysteine alkylthiol-lyase (deaminating), EC 4.4.1.13
   H+ + H2O + S-Alkyl-L-cysteine -> Pyruvate + NH3 + Alkyl thiol  (cytosol)
   Genes: CP022412_2_1285 or CP022412_2_1404 or CP022412_2_3005 or CP022412_2_3471
   KEGG R02953; MetaNetX MNXR107849

6. RS-CH2-CH(NH3+)COO- thiol-lyase (deaminating), EC 4.4.1.13
   H+ + H2O + S-Aryl-L-cysteine -> Pyruvate + NH3 + RSH  (cytosol)
   Genes: CP022412_2_1285 or CP022412_2_1404 or CP022412_2_3005 or CP022412_2_3471
   KEGG R03528; MetaNetX MNXR108231

7. L-cystathionine L-homocysteine-lyase (deaminating; pyruvate-forming), EC 4.4.1.13
   H2O + (2R)-2-azaniumyl-4-{[(2R)-2-azaniumyl-2-carboxylatoethyl]sulfanyl}butanoate -> Pyruvate + NH3 + Homocysteine  (cytosol)
   Genes: CP022412_2_1285 or CP022412_2_1404 or CP022412_2_3005 or CP022412_2_3471

Subsystem: S-(6-hydroxy-4-methylhexan-4-yl)-L-cysteinylglycine degradation